One subsystem of Lactobacillus delbrueckii subsp. indicus strain JCM 15610 (Tjmoutinho/Lactobacillus), a genome-scale metabolic model of Lactobacillus delbrueckii subsp. indicus: 5 reactions and 2 genes.
The model file names no subsystems; reactions are grouped by the subsystem or pathway that their identifiers have in BiGG, VMH, KEGG or MetaCyc, so a group may be only a fragment of its pathway.

- CO2 + 5-Hydroxykynurenamine <=> H+ + 5-Hydroxykynurenine in the cytosol. 5-Hydroxykynurenamine decarboxy-lyase (EC 4.1.1.28), encoded by 249265_._4_._peg_._470.
- L-Tryptophan + H+ => CO2 + Tryptamine in the cytosol. L-Tryptophan decarboxy-lyase (EC 4.1.1.105, 4.1.1.28), encoded by 249265_._4_._peg_._470.
- H2O + NADP + 5-(2'-Formylethyl)-4,6-dihydroxypicolinate <=> NADPH + 2 H+ + 5-(2'-Carboxyethyl)-4,6-dihydroxypicolinate in the cytosol. rxn03366 (EC 1.2.1.-), encoded by 249265_._4_._peg_._956.
- H2O + NAD + 5-(2'-Formylethyl)-4,6-dihydroxypicolinate <=> NADH + 2 H+ + 5-(2'-Carboxyethyl)-4,6-dihydroxypicolinate in the cytosol. rxn03365 (EC 1.2.1.-), encoded by 249265_._4_._peg_._956.
- H+ + 5-Hydroxy-L-tryptophan <=> CO2 + Serotonin in the cytosol. 5-Hydroxy-L-tryptophan decarboxy-lyase (EC 4.1.1.28), encoded by 249265_._4_._peg_._470.

Subsystem: Tryptophan metabolism